One subsystem of 727.972 (emmamglass/Bacterial_Pathogens_GENRE_Database), a genome-scale metabolic model of Haemophilus influenzae: 9 reactions and 8 genes.
The model file names no subsystems; reactions are grouped by the subsystem or pathway that their identifiers have in BiGG, VMH, KEGG or MetaCyc, so a group may be only a fragment of its pathway.
Gene identifiers with a prefix, such as hif:HIBPF_05790, appear to be sequence matches in KEGG and can belong to other species.

1. 2-Oxoadipate Dehydrogenase Complex, EC 1.2.4.2, 1.8.1.4, 2.3.1.61
   NAD + CoA + 2-Oxoadipate <-> Glutaryl-CoA + NADH + CO2  (cytosol)
   Genes: hif:HIBPF_05790

2. Indole Acetamide Hydrolase, EC 3.5.1.4
   Indole-3-acetamide + H2O -> Indoleacetate + NH3  (cytosol)
   Genes: lagg:B0E33_10030

3. Arylformamidase, EC 3.5.1.9
   N-Formylkynurenine + H2O <-> L-Kynurenine + Formate + H+  (cytosol)
   Genes: mht:D648_1750

4. Aryl-formylamine amidohydrolase, EC 3.5.1.9
   5-Hydroxy-N-formylkynurenine + H2O <-> 5-Hydroxykynurenine + Formate + H+  (cytosol)
   Genes: mht:D648_1750

5. N-Formylanthranilate amidohydrolase, EC 3.5.1.9
   Formylanthranilate + H2O <-> Anthranilate + Formate + H+  (cytosol)
   Genes: mht:D648_1750

6. 2-Aminomuconate Aminohydrolase, EC 3.5.99.5
   o-Aminomuconate + H2O -> NH3 + 4-Oxalocrotonate  (cytosol)
   Genes: mmai:sS8_3505 or pcay:FRD00_12785

7. Acetyl-CoA:aralkylamine N-acetyltransferase, EC 2.3.1.87
   Serotonin + Acetyl-CoA -> N-Acetylserotonin + CoA + H+  (cytosol)
   Genes: enn:FRE64_10465

8. L-Tryptophan Indole-Lyase (Deaminating; Pyruvate-Forming), EC 4.1.99.1
   L-Tryptophan + H2O <-> indol + NH3 + Pyruvate  (cytosol)
   Genes: hiz:R2866_1769

9. Hydorogen-peroxide:hydrogen-peroxide oxidoreductase, EC 1.11.1.21, 1.11.1.6
   2 3-Hydroxyanthranilate + 4 O2 -> 2 O2- + Cinnavalininate + 2 H2O2 + 2 H+  (cytosol)
   Genes: hin:HI0928

Genes: hif:HIBPF_05790, lagg:B0E33_10030, mht:D648_1750, mmai:sS8_3505, pcay:FRD00_12785, enn:FRE64_10465, hiz:R2866_1769, hin:HI0928

Subsystem: Tryptophan metabolism